One subsystem of Path2Models BMID000000140341, a genome-scale metabolic model of Yersinia pestis biovar Microtus str. 91001: 7 reactions and 6 genes.
The model assigns no subsystems; reactions are grouped by the KEGG pathway of their KEGG reaction, so a group may be only a fragment of its pathway. Arrows are two-way because the pipeline did not curate directions.

reaction | equation | compartment | EC | gene rule | PMID
(S)-3-Hydroxybutanoyl-CoA hydro-lyase | H2O + crotonoyl-CoA(4-) <-> (S)-3-hydroxybutanoyl-CoA(4-) | intracellular | 4.2.1.-, 4.2.1.116, 4.2.1.17, 4.2.1.55 | YP_2417 or YP_3282 | -
(S)-3-Hydroxybutanoyl-CoA:NAD+ oxidoreductase | H(+) + NADH(2-) + acetoacetyl-CoA(4-) <-> (S)-3-hydroxybutanoyl-CoA(4-) + NAD(+) | intracellular | 1.1.1.157, 1.1.1.211, 1.1.1.35 | YP_2417 or YP_3282 | -
2-oxoadipate dehydrogenase complex | CoA + 2-oxoadipate(2-) + NAD(+) <-> NADH(2-) + CO(2) + glutaryl-CoA(5-) | intracellular | 1.2.1.52, 1.2.4.2, 1.8.1.4, 2.3.1.61 | YP_1043 | -
5-Hydroxykynurenamine decarboxy-lyase | H(+) + 5-hydroxy-L-kynurenine <-> CO(2) + 5-hydroxykynurenamine | intracellular | 4.1.1.28 | YP_0943 | -
5-Hydroxy-L-tryptophan decarboxy-lyase | H(+) + 5-hydroxy-L-tryptophan zwitterion <-> CO(2) + serotonin | intracellular | 4.1.1.28 | YP_0943 | -
L-Tryptophan decarboxy-lyase | H(+) + L-tryptophan zwitterion <-> CO(2) + tryptaminium | intracellular | 4.1.1.28 | YP_0943 | -
R02670 | 2 H(+) + 2 hydrogen peroxide + 2 superoxide + Cinnavalininate <-> 2 3-hydroxyanthranilate + 4 dioxygen | intracellular | 1.11.1.21, 1.11.1.6 | YP_0931 or YP_0367 | -

Genes: YP_2417, YP_3282, YP_0931, YP_0367, YP_0943, YP_1043

Subsystem: Tryptophan metabolism